GCA_001314995.1 (dienerlab/2026_strain_course): L-arginine biosynthesis II (acetyl cycle)
Organism: an organism or community that the file does not name
8 reactions and 8 genes.

1. hydrogen-carbonate:L-glutamine amido-ligase (ADP-forming, carbamate-phosphorylating) (rxn00414_c0), EC 6.3.5.5
   H2O + 2 ATP + L-Glutamine + H2CO3 => 2 H+ + 2 ADP + Phosphate + L-Glutamate + Carbamoylphosphate  (cytosol)
   Genes: (CP012938_1_1171 or CP012938_1_3909) and CP012938_1_1172

2. Acetyl-CoA:L-glutamate N-acetyltransferase (rxn00192_c0), EC 2.3.1.1
   L-Glutamate + Acetyl-CoA => H+ + CoA + N-Acetyl-L-glutamate  (cytosol)
   Genes: CP012938_1_3776

3. ATP:N-acetyl-L-glutamate 5-phosphotransferase (rxn01917_c0), EC 2.7.2.8
   ATP + N-Acetyl-L-glutamate <=> ADP + n-acetylglutamyl-phosphate  (cytosol)
   Genes: CP012938_1_3471

4. N-acetyl-L-glutamate-5-semialdehyde:NADP+ 5-oxidoreductase (phosphrylating) (rxn02465_c0), EC 1.2.1.38
   Phosphate + NADP + 2-Acetamido-5-oxopentanoate <=> H+ + NADPH + n-acetylglutamyl-phosphate  (cytosol)
   Genes: CP012938_1_3809

5. N2-Acetyl-L-ornithine:2-oxoglutarate aminotransferase (rxn01637_c0), EC 2.6.1.11
   2-Oxoglutarate + N-Acetylornithine <=> L-Glutamate + 2-Acetamido-5-oxopentanoate  (cytosol)
   Genes: CP012938_1_3808

6. L-Citrulline:L-aspartate ligase (AMP-forming) (rxn01434_c0), EC 6.3.4.5
   ATP + L-Aspartate + Citrulline => 2 H+ + AMP + PPi + L-Argininosuccinate  (cytosol)
   Genes: CP012938_1_3810

7. 2-(Nomega-L-arginino)succinate arginine-lyase (fumarate-forming) (rxn00802_c0), EC 4.3.2.1
   L-Argininosuccinate <=> Fumarate + L-Arginine  (cytosol)
   Genes: CP012938_1_3776

8. rxn07456 (rxn07456_c0), EC 6.3.5.5
   2 ATP + H2CO3 + NH3 => 2 H+ + 2 ADP + Phosphate + Carbamoylphosphate  (cytosol)
   Genes: (CP012938_1_1171 or CP012938_1_3909) and CP012938_1_1172

Genes: CP012938_1_3776, CP012938_1_1171, CP012938_1_3909, CP012938_1_1172, CP012938_1_3810, CP012938_1_3808, CP012938_1_3471, CP012938_1_3809